ecModel_batch (Yeast-Species-GEMs, ec_yHMPu5000034710_Kluyveromyces_dobzhanskii_GEM): Reactions with no subsystem (part 16 of 17)
Organism: an organism that the file does not name
3327 reactions and 607 genes.

2951. ergosteryl oleate transport, ER membrane-lipid particle (r_3722)
   ergosteryl oleate [endoplasmic reticulum membrane] => ergosteryl oleate [lipid particle]

2952. ergosteryl oleate transport, ER membrane-lipid particle (reversible) (r_3722_REV)
   ergosteryl oleate [lipid particle] => ergosteryl oleate [endoplasmic reticulum membrane]

2953. episteryl palmitoleate transport, ER membrane-lipid particle (r_3723)
   episteryl palmitoleate [endoplasmic reticulum membrane] => episteryl palmitoleate [lipid particle]

2954. episteryl palmitoleate transport, ER membrane-lipid particle (reversible) (r_3723_REV)
   episteryl palmitoleate [lipid particle] => episteryl palmitoleate [endoplasmic reticulum membrane]

2955. episteryl oleate transport, ER membrane-lipid particle (r_3724)
   episteryl oleate [endoplasmic reticulum membrane] => episteryl oleate [lipid particle]

2956. episteryl oleate transport, ER membrane-lipid particle (reversible) (r_3724_REV)
   episteryl oleate [lipid particle] => episteryl oleate [endoplasmic reticulum membrane]

2957. fecosteryl palmitoleate transport, ER membrane-lipid particle (r_3725)
   fecosteryl palmitoleate [endoplasmic reticulum membrane] => fecosteryl palmitoleate [lipid particle]

2958. fecosteryl palmitoleate transport, ER membrane-lipid particle (reversible) (r_3725_REV)
   fecosteryl palmitoleate [lipid particle] => fecosteryl palmitoleate [endoplasmic reticulum membrane]

2959. fecosteryl oleate transport, ER membrane-lipid particle (r_3726)
   fecosteryl oleate [endoplasmic reticulum membrane] => fecosteryl oleate [lipid particle]

2960. fecosteryl oleate transport, ER membrane-lipid particle (reversible) (r_3726_REV)
   fecosteryl oleate [lipid particle] => fecosteryl oleate [endoplasmic reticulum membrane]

2961. lanosteryl palmitoleate transport, ER membrane-lipid particle (r_3727)
   lanosteryl palmitoleate [endoplasmic reticulum membrane] => lanosteryl palmitoleate [lipid particle]

2962. lanosteryl palmitoleate transport, ER membrane-lipid particle (reversible) (r_3727_REV)
   lanosteryl palmitoleate [lipid particle] => lanosteryl palmitoleate [endoplasmic reticulum membrane]

2963. lanosteryl oleate transport, ER membrane-lipid particle (r_3728)
   lanosteryl oleate [endoplasmic reticulum membrane] => lanosteryl oleate [lipid particle]

2964. lanosteryl oleate transport, ER membrane-lipid particle (reversible) (r_3728_REV)
   lanosteryl oleate [lipid particle] => lanosteryl oleate [endoplasmic reticulum membrane]

2965. zymosteryl palmitoleate transport, ER membrane-lipid particle (r_3729)
   zymosteryl palmitoleate [endoplasmic reticulum membrane] => zymosteryl palmitoleate [lipid particle]

2966. zymosteryl palmitoleate transport, ER membrane-lipid particle (reversible) (r_3729_REV)
   zymosteryl palmitoleate [lipid particle] => zymosteryl palmitoleate [endoplasmic reticulum membrane]

2967. zymosteryl palmitoleate transport, ER membrane-cell envelope (r_3927)
   zymosteryl palmitoleate [endoplasmic reticulum membrane] => zymosteryl palmitoleate [cell envelope]

2968. zymosteryl palmitoleate transport, ER membrane-cell envelope (reversible) (r_3927_REV)
   zymosteryl palmitoleate [cell envelope] => zymosteryl palmitoleate [endoplasmic reticulum membrane]

2969. zymosteryl oleate transport, ER membrane-lipid particle (r_3730)
   zymosteryl oleate [endoplasmic reticulum membrane] => zymosteryl oleate [lipid particle]

2970. zymosteryl oleate transport, ER membrane-lipid particle (reversible) (r_3730_REV)
   zymosteryl oleate [lipid particle] => zymosteryl oleate [endoplasmic reticulum membrane]

2971. zymosteryl oleate transport, ER membrane-cell envelope (r_3928)
   zymosteryl oleate [endoplasmic reticulum membrane] => zymosteryl oleate [cell envelope]

2972. zymosteryl oleate transport, ER membrane-cell envelope (reversible) (r_3928_REV)
   zymosteryl oleate [cell envelope] => zymosteryl oleate [endoplasmic reticulum membrane]

2973. phosphatidylethanolamine (1-16:0, 2-16:1) transport, ER membrane-lipid particle (r_3739)
   phosphatidylethanolamine (1-16:0, 2-16:1) [endoplasmic reticulum membrane] => phosphatidylethanolamine (1-16:0, 2-16:1) [lipid particle]

2974. phosphatidylethanolamine (1-16:0, 2-16:1) transport, ER membrane-lipid particle (reversible) (r_3739_REV)
   phosphatidylethanolamine (1-16:0, 2-16:1) [lipid particle] => phosphatidylethanolamine (1-16:0, 2-16:1) [endoplasmic reticulum membrane]

2975. phosphatidylethanolamine (1-16:0, 2-16:1) transport, ER membrane-cell envelope (r_3885)
   phosphatidylethanolamine (1-16:0, 2-16:1) [endoplasmic reticulum membrane] => phosphatidylethanolamine (1-16:0, 2-16:1) [cell envelope]
   Genes: DRS2

2976. phosphatidylethanolamine (1-16:0, 2-16:1) transport, ER membrane-cell envelope (reversible) (r_3885_REV)
   phosphatidylethanolamine (1-16:0, 2-16:1) [cell envelope] => phosphatidylethanolamine (1-16:0, 2-16:1) [endoplasmic reticulum membrane]
   Genes: DRS2

2977. phosphatidylethanolamine (1-16:0, 2-16:1) transport, mitochondrial membrane-ER membrane (reversible) (r_3773_REV)
   phosphatidylethanolamine (1-16:0, 2-16:1) [endoplasmic reticulum membrane] => phosphatidylethanolamine (1-16:0, 2-16:1) [mitochondrial membrane]

2978. phosphatidylethanolamine (1-16:0, 2-16:1) transport, mitochondrial membrane-ER membrane (r_3773)
   phosphatidylethanolamine (1-16:0, 2-16:1) [mitochondrial membrane] => phosphatidylethanolamine (1-16:0, 2-16:1) [endoplasmic reticulum membrane]

2979. phosphatidylethanolamine (1-16:0, 2-16:1) transport, Golgi membrane-ER membrane (reversible) (r_3821_REV)
   phosphatidylethanolamine (1-16:0, 2-16:1) [endoplasmic reticulum membrane] => phosphatidylethanolamine (1-16:0, 2-16:1) [Golgi membrane]
   Genes: DRS2

2980. phosphatidylethanolamine (1-16:0, 2-16:1) transport, Golgi membrane-ER membrane (r_3821)
   phosphatidylethanolamine (1-16:0, 2-16:1) [Golgi membrane] => phosphatidylethanolamine (1-16:0, 2-16:1) [endoplasmic reticulum membrane]
   Genes: DRS2

2981. phosphatidylethanolamine (1-16:0, 2-16:1) transport, vacuolar membrane-ER membrane (reversible) (r_3853_REV)
   phosphatidylethanolamine (1-16:0, 2-16:1) [endoplasmic reticulum membrane] => phosphatidylethanolamine (1-16:0, 2-16:1) [vacuolar membrane]

2982. phosphatidylethanolamine (1-16:0, 2-16:1) transport, vacuolar membrane-ER membrane (r_3853)
   phosphatidylethanolamine (1-16:0, 2-16:1) [vacuolar membrane] => phosphatidylethanolamine (1-16:0, 2-16:1) [endoplasmic reticulum membrane]

2983. phosphatidylethanolamine (1-16:1, 2-16:1) transport, ER membrane-lipid particle (r_3740)
   phosphatidylethanolamine (1-16:1, 2-16:1) [endoplasmic reticulum membrane] => phosphatidylethanolamine (1-16:1, 2-16:1) [lipid particle]

2984. phosphatidylethanolamine (1-16:1, 2-16:1) transport, ER membrane-lipid particle (reversible) (r_3740_REV)
   phosphatidylethanolamine (1-16:1, 2-16:1) [lipid particle] => phosphatidylethanolamine (1-16:1, 2-16:1) [endoplasmic reticulum membrane]

2985. phosphatidylethanolamine (1-16:1, 2-16:1) transport, ER membrane-cell envelope (r_3886)
   phosphatidylethanolamine (1-16:1, 2-16:1) [endoplasmic reticulum membrane] => phosphatidylethanolamine (1-16:1, 2-16:1) [cell envelope]
   Genes: DRS2

2986. phosphatidylethanolamine (1-16:1, 2-16:1) transport, ER membrane-cell envelope (reversible) (r_3886_REV)
   phosphatidylethanolamine (1-16:1, 2-16:1) [cell envelope] => phosphatidylethanolamine (1-16:1, 2-16:1) [endoplasmic reticulum membrane]
   Genes: DRS2

2987. phosphatidylethanolamine (1-16:1, 2-16:1) transport, mitochondrial membrane-ER membrane (reversible) (r_3774_REV)
   phosphatidylethanolamine (1-16:1, 2-16:1) [endoplasmic reticulum membrane] => phosphatidylethanolamine (1-16:1, 2-16:1) [mitochondrial membrane]

2988. phosphatidylethanolamine (1-16:1, 2-16:1) transport, mitochondrial membrane-ER membrane (r_3774)
   phosphatidylethanolamine (1-16:1, 2-16:1) [mitochondrial membrane] => phosphatidylethanolamine (1-16:1, 2-16:1) [endoplasmic reticulum membrane]

2989. phosphatidylethanolamine (1-16:1, 2-16:1) transport, Golgi membrane-ER membrane (reversible) (r_3822_REV)
   phosphatidylethanolamine (1-16:1, 2-16:1) [endoplasmic reticulum membrane] => phosphatidylethanolamine (1-16:1, 2-16:1) [Golgi membrane]
   Genes: DRS2

2990. phosphatidylethanolamine (1-16:1, 2-16:1) transport, Golgi membrane-ER membrane (r_3822)
   phosphatidylethanolamine (1-16:1, 2-16:1) [Golgi membrane] => phosphatidylethanolamine (1-16:1, 2-16:1) [endoplasmic reticulum membrane]
   Genes: DRS2

2991. phosphatidylethanolamine (1-16:1, 2-16:1) transport, vacuolar membrane-ER membrane (reversible) (r_3854_REV)
   phosphatidylethanolamine (1-16:1, 2-16:1) [endoplasmic reticulum membrane] => phosphatidylethanolamine (1-16:1, 2-16:1) [vacuolar membrane]

2992. phosphatidylethanolamine (1-16:1, 2-16:1) transport, vacuolar membrane-ER membrane (r_3854)
   phosphatidylethanolamine (1-16:1, 2-16:1) [vacuolar membrane] => phosphatidylethanolamine (1-16:1, 2-16:1) [endoplasmic reticulum membrane]

2993. phosphatidylethanolamine (1-18:0, 2-16:1) transport, ER membrane-lipid particle (r_3741)
   phosphatidylethanolamine (1-18:0, 2-16:1) [endoplasmic reticulum membrane] => phosphatidylethanolamine (1-18:0, 2-16:1) [lipid particle]

2994. phosphatidylethanolamine (1-18:0, 2-16:1) transport, ER membrane-lipid particle (reversible) (r_3741_REV)
   phosphatidylethanolamine (1-18:0, 2-16:1) [lipid particle] => phosphatidylethanolamine (1-18:0, 2-16:1) [endoplasmic reticulum membrane]

2995. phosphatidylethanolamine (1-18:0, 2-16:1) transport, ER membrane-cell envelope (r_3887)
   phosphatidylethanolamine (1-18:0, 2-16:1) [endoplasmic reticulum membrane] => phosphatidylethanolamine (1-18:0, 2-16:1) [cell envelope]
   Genes: DRS2

2996. phosphatidylethanolamine (1-18:0, 2-16:1) transport, ER membrane-cell envelope (reversible) (r_3887_REV)
   phosphatidylethanolamine (1-18:0, 2-16:1) [cell envelope] => phosphatidylethanolamine (1-18:0, 2-16:1) [endoplasmic reticulum membrane]
   Genes: DRS2

2997. phosphatidylethanolamine (1-18:0, 2-16:1) transport, mitochondrial membrane-ER membrane (reversible) (r_3775_REV)
   phosphatidylethanolamine (1-18:0, 2-16:1) [endoplasmic reticulum membrane] => phosphatidylethanolamine (1-18:0, 2-16:1) [mitochondrial membrane]

2998. phosphatidylethanolamine (1-18:0, 2-16:1) transport, mitochondrial membrane-ER membrane (r_3775)
   phosphatidylethanolamine (1-18:0, 2-16:1) [mitochondrial membrane] => phosphatidylethanolamine (1-18:0, 2-16:1) [endoplasmic reticulum membrane]

2999. phosphatidylethanolamine (1-18:0, 2-16:1) transport, Golgi membrane-ER membrane (reversible) (r_3823_REV)
   phosphatidylethanolamine (1-18:0, 2-16:1) [endoplasmic reticulum membrane] => phosphatidylethanolamine (1-18:0, 2-16:1) [Golgi membrane]
   Genes: DRS2

3000. phosphatidylethanolamine (1-18:0, 2-16:1) transport, Golgi membrane-ER membrane (r_3823)
   phosphatidylethanolamine (1-18:0, 2-16:1) [Golgi membrane] => phosphatidylethanolamine (1-18:0, 2-16:1) [endoplasmic reticulum membrane]
   Genes: DRS2

3001. phosphatidylethanolamine (1-18:0, 2-16:1) transport, vacuolar membrane-ER membrane (reversible) (r_3855_REV)
   phosphatidylethanolamine (1-18:0, 2-16:1) [endoplasmic reticulum membrane] => phosphatidylethanolamine (1-18:0, 2-16:1) [vacuolar membrane]

3002. phosphatidylethanolamine (1-18:0, 2-16:1) transport, vacuolar membrane-ER membrane (r_3855)
   phosphatidylethanolamine (1-18:0, 2-16:1) [vacuolar membrane] => phosphatidylethanolamine (1-18:0, 2-16:1) [endoplasmic reticulum membrane]

3003. phosphatidylethanolamine (1-18:1, 2-16:1) transport, ER membrane-lipid particle (r_3742)
   phosphatidylethanolamine (1-18:1, 2-16:1) [endoplasmic reticulum membrane] => phosphatidylethanolamine (1-18:1, 2-16:1) [lipid particle]

3004. phosphatidylethanolamine (1-18:1, 2-16:1) transport, ER membrane-lipid particle (reversible) (r_3742_REV)
   phosphatidylethanolamine (1-18:1, 2-16:1) [lipid particle] => phosphatidylethanolamine (1-18:1, 2-16:1) [endoplasmic reticulum membrane]

3005. phosphatidylethanolamine (1-18:1, 2-16:1) transport, ER membrane-cell envelope (r_3888)
   phosphatidylethanolamine (1-18:1, 2-16:1) [endoplasmic reticulum membrane] => phosphatidylethanolamine (1-18:1, 2-16:1) [cell envelope]
   Genes: DRS2

3006. phosphatidylethanolamine (1-18:1, 2-16:1) transport, ER membrane-cell envelope (reversible) (r_3888_REV)
   phosphatidylethanolamine (1-18:1, 2-16:1) [cell envelope] => phosphatidylethanolamine (1-18:1, 2-16:1) [endoplasmic reticulum membrane]
   Genes: DRS2

3007. phosphatidylethanolamine (1-18:1, 2-16:1) transport, mitochondrial membrane-ER membrane (reversible) (r_3776_REV)
   phosphatidylethanolamine (1-18:1, 2-16:1) [endoplasmic reticulum membrane] => phosphatidylethanolamine (1-18:1, 2-16:1) [mitochondrial membrane]

3008. phosphatidylethanolamine (1-18:1, 2-16:1) transport, mitochondrial membrane-ER membrane (r_3776)
   phosphatidylethanolamine (1-18:1, 2-16:1) [mitochondrial membrane] => phosphatidylethanolamine (1-18:1, 2-16:1) [endoplasmic reticulum membrane]

3009. phosphatidylethanolamine (1-18:1, 2-16:1) transport, Golgi membrane-ER membrane (reversible) (r_3824_REV)
   phosphatidylethanolamine (1-18:1, 2-16:1) [endoplasmic reticulum membrane] => phosphatidylethanolamine (1-18:1, 2-16:1) [Golgi membrane]
   Genes: DRS2

3010. phosphatidylethanolamine (1-18:1, 2-16:1) transport, Golgi membrane-ER membrane (r_3824)
   phosphatidylethanolamine (1-18:1, 2-16:1) [Golgi membrane] => phosphatidylethanolamine (1-18:1, 2-16:1) [endoplasmic reticulum membrane]
   Genes: DRS2

3011. phosphatidylethanolamine (1-18:1, 2-16:1) transport, vacuolar membrane-ER membrane (reversible) (r_3856_REV)
   phosphatidylethanolamine (1-18:1, 2-16:1) [endoplasmic reticulum membrane] => phosphatidylethanolamine (1-18:1, 2-16:1) [vacuolar membrane]

3012. phosphatidylethanolamine (1-18:1, 2-16:1) transport, vacuolar membrane-ER membrane (r_3856)
   phosphatidylethanolamine (1-18:1, 2-16:1) [vacuolar membrane] => phosphatidylethanolamine (1-18:1, 2-16:1) [endoplasmic reticulum membrane]

3013. phosphatidylethanolamine (1-16:0, 2-18:1) transport, ER membrane-lipid particle (r_3743)
   phosphatidylethanolamine (1-16:0, 2-18:1) [endoplasmic reticulum membrane] => phosphatidylethanolamine (1-16:0, 2-18:1) [lipid particle]

3014. phosphatidylethanolamine (1-16:0, 2-18:1) transport, ER membrane-lipid particle (reversible) (r_3743_REV)
   phosphatidylethanolamine (1-16:0, 2-18:1) [lipid particle] => phosphatidylethanolamine (1-16:0, 2-18:1) [endoplasmic reticulum membrane]

3015. phosphatidylethanolamine (1-16:0, 2-18:1) transport, ER membrane-cell envelope (r_3889)
   phosphatidylethanolamine (1-16:0, 2-18:1) [endoplasmic reticulum membrane] => phosphatidylethanolamine (1-16:0, 2-18:1) [cell envelope]
   Genes: DRS2

3016. phosphatidylethanolamine (1-16:0, 2-18:1) transport, ER membrane-cell envelope (reversible) (r_3889_REV)
   phosphatidylethanolamine (1-16:0, 2-18:1) [cell envelope] => phosphatidylethanolamine (1-16:0, 2-18:1) [endoplasmic reticulum membrane]
   Genes: DRS2

3017. phosphatidylethanolamine (1-16:0, 2-18:1) transport, mitochondrial membrane-ER membrane (reversible) (r_3777_REV)
   phosphatidylethanolamine (1-16:0, 2-18:1) [endoplasmic reticulum membrane] => phosphatidylethanolamine (1-16:0, 2-18:1) [mitochondrial membrane]

3018. phosphatidylethanolamine (1-16:0, 2-18:1) transport, mitochondrial membrane-ER membrane (r_3777)
   phosphatidylethanolamine (1-16:0, 2-18:1) [mitochondrial membrane] => phosphatidylethanolamine (1-16:0, 2-18:1) [endoplasmic reticulum membrane]

3019. phosphatidylethanolamine (1-16:0, 2-18:1) transport, Golgi membrane-ER membrane (reversible) (r_3825_REV)
   phosphatidylethanolamine (1-16:0, 2-18:1) [endoplasmic reticulum membrane] => phosphatidylethanolamine (1-16:0, 2-18:1) [Golgi membrane]
   Genes: DRS2

3020. phosphatidylethanolamine (1-16:0, 2-18:1) transport, Golgi membrane-ER membrane (r_3825)
   phosphatidylethanolamine (1-16:0, 2-18:1) [Golgi membrane] => phosphatidylethanolamine (1-16:0, 2-18:1) [endoplasmic reticulum membrane]
   Genes: DRS2

3021. phosphatidylethanolamine (1-16:0, 2-18:1) transport, vacuolar membrane-ER membrane (reversible) (r_3857_REV)
   phosphatidylethanolamine (1-16:0, 2-18:1) [endoplasmic reticulum membrane] => phosphatidylethanolamine (1-16:0, 2-18:1) [vacuolar membrane]

3022. phosphatidylethanolamine (1-16:0, 2-18:1) transport, vacuolar membrane-ER membrane (r_3857)
   phosphatidylethanolamine (1-16:0, 2-18:1) [vacuolar membrane] => phosphatidylethanolamine (1-16:0, 2-18:1) [endoplasmic reticulum membrane]

3023. phosphatidylethanolamine (1-16:1, 2-18:1) transport, ER membrane-lipid particle (r_3744)
   phosphatidylethanolamine (1-16:1, 2-18:1) [endoplasmic reticulum membrane] => phosphatidylethanolamine (1-16:1, 2-18:1) [lipid particle]

3024. phosphatidylethanolamine (1-16:1, 2-18:1) transport, ER membrane-lipid particle (reversible) (r_3744_REV)
   phosphatidylethanolamine (1-16:1, 2-18:1) [lipid particle] => phosphatidylethanolamine (1-16:1, 2-18:1) [endoplasmic reticulum membrane]

3025. phosphatidylethanolamine (1-16:1, 2-18:1) transport, ER membrane-cell envelope (r_3890)
   phosphatidylethanolamine (1-16:1, 2-18:1) [endoplasmic reticulum membrane] => phosphatidylethanolamine (1-16:1, 2-18:1) [cell envelope]
   Genes: DRS2

3026. phosphatidylethanolamine (1-16:1, 2-18:1) transport, ER membrane-cell envelope (reversible) (r_3890_REV)
   phosphatidylethanolamine (1-16:1, 2-18:1) [cell envelope] => phosphatidylethanolamine (1-16:1, 2-18:1) [endoplasmic reticulum membrane]
   Genes: DRS2

3027. phosphatidylethanolamine (1-16:1, 2-18:1) transport, mitochondrial membrane-ER membrane (reversible) (r_3778_REV)
   phosphatidylethanolamine (1-16:1, 2-18:1) [endoplasmic reticulum membrane] => phosphatidylethanolamine (1-16:1, 2-18:1) [mitochondrial membrane]

3028. phosphatidylethanolamine (1-16:1, 2-18:1) transport, mitochondrial membrane-ER membrane (r_3778)
   phosphatidylethanolamine (1-16:1, 2-18:1) [mitochondrial membrane] => phosphatidylethanolamine (1-16:1, 2-18:1) [endoplasmic reticulum membrane]

3029. phosphatidylethanolamine (1-16:1, 2-18:1) transport, Golgi membrane-ER membrane (reversible) (r_3826_REV)
   phosphatidylethanolamine (1-16:1, 2-18:1) [endoplasmic reticulum membrane] => phosphatidylethanolamine (1-16:1, 2-18:1) [Golgi membrane]
   Genes: DRS2

3030. phosphatidylethanolamine (1-16:1, 2-18:1) transport, Golgi membrane-ER membrane (r_3826)
   phosphatidylethanolamine (1-16:1, 2-18:1) [Golgi membrane] => phosphatidylethanolamine (1-16:1, 2-18:1) [endoplasmic reticulum membrane]
   Genes: DRS2

3031. phosphatidylethanolamine (1-16:1, 2-18:1) transport, vacuolar membrane-ER membrane (reversible) (r_3858_REV)
   phosphatidylethanolamine (1-16:1, 2-18:1) [endoplasmic reticulum membrane] => phosphatidylethanolamine (1-16:1, 2-18:1) [vacuolar membrane]

3032. phosphatidylethanolamine (1-16:1, 2-18:1) transport, vacuolar membrane-ER membrane (r_3858)
   phosphatidylethanolamine (1-16:1, 2-18:1) [vacuolar membrane] => phosphatidylethanolamine (1-16:1, 2-18:1) [endoplasmic reticulum membrane]

3033. phosphatidylethanolamine (1-18:0, 2-18:1) transport, ER membrane-lipid particle (r_3745)
   phosphatidylethanolamine (1-18:0, 2-18:1) [endoplasmic reticulum membrane] => phosphatidylethanolamine (1-18:0, 2-18:1) [lipid particle]

3034. phosphatidylethanolamine (1-18:0, 2-18:1) transport, ER membrane-lipid particle (reversible) (r_3745_REV)
   phosphatidylethanolamine (1-18:0, 2-18:1) [lipid particle] => phosphatidylethanolamine (1-18:0, 2-18:1) [endoplasmic reticulum membrane]

3035. phosphatidylethanolamine (1-18:0, 2-18:1) transport, ER membrane-cell envelope (r_3891)
   phosphatidylethanolamine (1-18:0, 2-18:1) [endoplasmic reticulum membrane] => phosphatidylethanolamine (1-18:0, 2-18:1) [cell envelope]
   Genes: DRS2

3036. phosphatidylethanolamine (1-18:0, 2-18:1) transport, ER membrane-cell envelope (reversible) (r_3891_REV)
   phosphatidylethanolamine (1-18:0, 2-18:1) [cell envelope] => phosphatidylethanolamine (1-18:0, 2-18:1) [endoplasmic reticulum membrane]
   Genes: DRS2

3037. phosphatidylethanolamine (1-18:0, 2-18:1) transport, mitochondrial membrane-ER membrane (reversible) (r_3779_REV)
   phosphatidylethanolamine (1-18:0, 2-18:1) [endoplasmic reticulum membrane] => phosphatidylethanolamine (1-18:0, 2-18:1) [mitochondrial membrane]

3038. phosphatidylethanolamine (1-18:0, 2-18:1) transport, mitochondrial membrane-ER membrane (r_3779)
   phosphatidylethanolamine (1-18:0, 2-18:1) [mitochondrial membrane] => phosphatidylethanolamine (1-18:0, 2-18:1) [endoplasmic reticulum membrane]

3039. phosphatidylethanolamine (1-18:0, 2-18:1) transport, Golgi membrane-ER membrane (reversible) (r_3827_REV)
   phosphatidylethanolamine (1-18:0, 2-18:1) [endoplasmic reticulum membrane] => phosphatidylethanolamine (1-18:0, 2-18:1) [Golgi membrane]
   Genes: DRS2

3040. phosphatidylethanolamine (1-18:0, 2-18:1) transport, Golgi membrane-ER membrane (r_3827)
   phosphatidylethanolamine (1-18:0, 2-18:1) [Golgi membrane] => phosphatidylethanolamine (1-18:0, 2-18:1) [endoplasmic reticulum membrane]
   Genes: DRS2

3041. phosphatidylethanolamine (1-18:0, 2-18:1) transport, vacuolar membrane-ER membrane (reversible) (r_3859_REV)
   phosphatidylethanolamine (1-18:0, 2-18:1) [endoplasmic reticulum membrane] => phosphatidylethanolamine (1-18:0, 2-18:1) [vacuolar membrane]

3042. phosphatidylethanolamine (1-18:0, 2-18:1) transport, vacuolar membrane-ER membrane (r_3859)
   phosphatidylethanolamine (1-18:0, 2-18:1) [vacuolar membrane] => phosphatidylethanolamine (1-18:0, 2-18:1) [endoplasmic reticulum membrane]

3043. phosphatidylethanolamine (1-18:1, 2-18:1) transport, ER membrane-lipid particle (r_3746)
   phosphatidylethanolamine (1-18:1, 2-18:1) [endoplasmic reticulum membrane] => phosphatidylethanolamine (1-18:1, 2-18:1) [lipid particle]

3044. phosphatidylethanolamine (1-18:1, 2-18:1) transport, ER membrane-lipid particle (reversible) (r_3746_REV)
   phosphatidylethanolamine (1-18:1, 2-18:1) [lipid particle] => phosphatidylethanolamine (1-18:1, 2-18:1) [endoplasmic reticulum membrane]

3045. phosphatidylethanolamine (1-18:1, 2-18:1) transport, ER membrane-cell envelope (r_3892)
   phosphatidylethanolamine (1-18:1, 2-18:1) [endoplasmic reticulum membrane] => phosphatidylethanolamine (1-18:1, 2-18:1) [cell envelope]
   Genes: DRS2

3046. phosphatidylethanolamine (1-18:1, 2-18:1) transport, ER membrane-cell envelope (reversible) (r_3892_REV)
   phosphatidylethanolamine (1-18:1, 2-18:1) [cell envelope] => phosphatidylethanolamine (1-18:1, 2-18:1) [endoplasmic reticulum membrane]
   Genes: DRS2

3047. phosphatidylethanolamine (1-18:1, 2-18:1) transport, mitochondrial membrane-ER membrane (reversible) (r_3780_REV)
   phosphatidylethanolamine (1-18:1, 2-18:1) [endoplasmic reticulum membrane] => phosphatidylethanolamine (1-18:1, 2-18:1) [mitochondrial membrane]

3048. phosphatidylethanolamine (1-18:1, 2-18:1) transport, mitochondrial membrane-ER membrane (r_3780)
   phosphatidylethanolamine (1-18:1, 2-18:1) [mitochondrial membrane] => phosphatidylethanolamine (1-18:1, 2-18:1) [endoplasmic reticulum membrane]

3049. phosphatidylethanolamine (1-18:1, 2-18:1) transport, Golgi membrane-ER membrane (reversible) (r_3828_REV)
   phosphatidylethanolamine (1-18:1, 2-18:1) [endoplasmic reticulum membrane] => phosphatidylethanolamine (1-18:1, 2-18:1) [Golgi membrane]
   Genes: DRS2

3050. phosphatidylethanolamine (1-18:1, 2-18:1) transport, Golgi membrane-ER membrane (r_3828)
   phosphatidylethanolamine (1-18:1, 2-18:1) [Golgi membrane] => phosphatidylethanolamine (1-18:1, 2-18:1) [endoplasmic reticulum membrane]
   Genes: DRS2

3051. phosphatidylethanolamine (1-18:1, 2-18:1) transport, vacuolar membrane-ER membrane (reversible) (r_3860_REV)
   phosphatidylethanolamine (1-18:1, 2-18:1) [endoplasmic reticulum membrane] => phosphatidylethanolamine (1-18:1, 2-18:1) [vacuolar membrane]

3052. phosphatidylethanolamine (1-18:1, 2-18:1) transport, vacuolar membrane-ER membrane (r_3860)
   phosphatidylethanolamine (1-18:1, 2-18:1) [vacuolar membrane] => phosphatidylethanolamine (1-18:1, 2-18:1) [endoplasmic reticulum membrane]

3053. 1-acylglycerophosphocholine (16:0) transport, ER membrane-lipid particle (r_3747)
   1-acylglycerophosphocholine (16:0) [endoplasmic reticulum membrane] => 1-acylglycerophosphocholine (16:0) [lipid particle]

3054. 1-acylglycerophosphocholine (16:0) transport, ER membrane-lipid particle (reversible) (r_3747_REV)
   1-acylglycerophosphocholine (16:0) [lipid particle] => 1-acylglycerophosphocholine (16:0) [endoplasmic reticulum membrane]

3055. 1-acylglycerophosphocholine (16:1) transport, ER membrane-lipid particle (r_3748)
   1-acylglycerophosphocholine (16:1) [endoplasmic reticulum membrane] => 1-acylglycerophosphocholine (16:1) [lipid particle]

3056. 1-acylglycerophosphocholine (16:1) transport, ER membrane-lipid particle (reversible) (r_3748_REV)
   1-acylglycerophosphocholine (16:1) [lipid particle] => 1-acylglycerophosphocholine (16:1) [endoplasmic reticulum membrane]

3057. 1-acylglycerophosphocholine (18:0) transport, ER membrane-lipid particle (r_3749)
   1-acylglycerophosphocholine (18:0) [endoplasmic reticulum membrane] => 1-acylglycerophosphocholine (18:0) [lipid particle]

3058. 1-acylglycerophosphocholine (18:0) transport, ER membrane-lipid particle (reversible) (r_3749_REV)
   1-acylglycerophosphocholine (18:0) [lipid particle] => 1-acylglycerophosphocholine (18:0) [endoplasmic reticulum membrane]

3059. 1-acylglycerophosphocholine (18:1) transport, ER membrane-lipid particle (r_3750)
   1-acylglycerophosphocholine (18:1) [endoplasmic reticulum membrane] => 1-acylglycerophosphocholine (18:1) [lipid particle]

3060. 1-acylglycerophosphocholine (18:1) transport, ER membrane-lipid particle (reversible) (r_3750_REV)
   1-acylglycerophosphocholine (18:1) [lipid particle] => 1-acylglycerophosphocholine (18:1) [endoplasmic reticulum membrane]

3061. 1-acylglycerophosphoethanolamine (16:0) transport, ER membrane-lipid particle (r_3751)
   1-acylglycerophosphoethanolamine (16:0) [endoplasmic reticulum membrane] => 1-acylglycerophosphoethanolamine (16:0) [lipid particle]

3062. 1-acylglycerophosphoethanolamine (16:0) transport, ER membrane-lipid particle (reversible) (r_3751_REV)
   1-acylglycerophosphoethanolamine (16:0) [lipid particle] => 1-acylglycerophosphoethanolamine (16:0) [endoplasmic reticulum membrane]

3063. 1-acylglycerophosphoethanolamine (16:1) transport, ER membrane-lipid particle (r_3752)
   1-acylglycerophosphoethanolamine (16:1) [endoplasmic reticulum membrane] => 1-acylglycerophosphoethanolamine (16:1) [lipid particle]

3064. 1-acylglycerophosphoethanolamine (16:1) transport, ER membrane-lipid particle (reversible) (r_3752_REV)
   1-acylglycerophosphoethanolamine (16:1) [lipid particle] => 1-acylglycerophosphoethanolamine (16:1) [endoplasmic reticulum membrane]

3065. 1-acylglycerophosphoethanolamine (18:0) transport, ER membrane-lipid particle (r_3753)
   1-acylglycerophosphoethanolamine (18:0) [endoplasmic reticulum membrane] => 1-acylglycerophosphoethanolamine (18:0) [lipid particle]

3066. 1-acylglycerophosphoethanolamine (18:0) transport, ER membrane-lipid particle (reversible) (r_3753_REV)
   1-acylglycerophosphoethanolamine (18:0) [lipid particle] => 1-acylglycerophosphoethanolamine (18:0) [endoplasmic reticulum membrane]

3067. 1-acylglycerophosphoethanolamine (18:1) transport, ER membrane-lipid particle (r_3754)
   1-acylglycerophosphoethanolamine (18:1) [endoplasmic reticulum membrane] => 1-acylglycerophosphoethanolamine (18:1) [lipid particle]

3068. 1-acylglycerophosphoethanolamine (18:1) transport, ER membrane-lipid particle (reversible) (r_3754_REV)
   1-acylglycerophosphoethanolamine (18:1) [lipid particle] => 1-acylglycerophosphoethanolamine (18:1) [endoplasmic reticulum membrane]

3069. protein pseudoreaction (r_4047)
   0.527012 Ala-tRNA(Ala) + 0.184592 Arg-tRNA(Arg) + 0.11682 Asn-tRNA(Asn) + 0.341731 Asp-tRNA(Asp) + 0.00758126 Cys-tRNA(Cys) + 0.12107 Gln-tRNA(Gln) + 0.34667 Glu-tRNA(Glu) + 0.333575 Gly-tRNA(Gly) + 0.0761572 His-tRNA(His) + 0.22135 Ile-tRNA(Ile) + 0.340467 Leu-tRNA(Leu) + 0.328751 Lys-tRNA(Lys) + 0.0582379 Met-tRNA(Met) + 0.153808 Phe-tRNA(Phe) + 0.189187 Pro-tRNA(Pro) + 0.212964 Ser-tRNA(Ser) + 0.219857 Thr-tRNA(Thr) + 0.0326224 Trp-tRNA(Trp) + 0.117165 Tyr-tRNA(Tyr) + 0.30394 Val-tRNA(Val) => 0.527012 tRNA(Ala) + 0.184592 tRNA(Arg) + 0.11682 tRNA(Asn) + 0.341731 tRNA(Asp) + 0.00758126 tRNA(Cys) + 0.12107 tRNA(Gln) + 0.34667 tRNA(Glu) + 0.333575 tRNA(Gly) + 0.0761572 tRNA(His) + 0.22135 tRNA(Ile) + 0.340467 tRNA(Leu) + 0.328751 tRNA(Lys) + 0.0582379 tRNA(Met) + 0.153808 tRNA(Phe) + 0.189187 tRNA(Pro) + 0.212964 tRNA(Ser) + 0.219857 tRNA(Thr) + 0.0326224 tRNA(Trp) + 0.117165 tRNA(Tyr) + 0.30394 tRNA(Val) + protein  (cytoplasm)

3070. L-arginyl-tRNA(Arg):protein arginyltransferase (reversible) (r_4239_REV), EC 2.3.2.8
   H+ + tRNA(Arg) + L-Arginyl-protein => Arg-tRNA(Arg) + Protein  (cytoplasm)
   Genes: ATE1

3071. L-arginyl-tRNA(Arg):protein arginyltransferase (r_4239), EC 2.3.2.8
   Arg-tRNA(Arg) + Protein => H+ + tRNA(Arg) + L-Arginyl-protein  (cytoplasm)
   Genes: ATE1

3072. (R)-Acetoin:NAD+ oxidoreductase (r_4153), EC 1.1.1.303
   (R)-acetoin + NAD => H+ + NADH + diacetyl  (cytoplasm)
   Genes: BDH2

3073. (R)-Acetoin:NAD+ oxidoreductase (reversible) (r_4153_REV), EC 1.1.1.303
   H+ + NADH + diacetyl => (R)-acetoin + NAD  (cytoplasm)
   Genes: BDH2

3074. (R)-acetoin transport (r_4614)
   (R)-acetoin [cytoplasm] + H+ [cytoplasm] => H+ [nucleus] + (R)-acetoin [nucleus]

3075. Probable diacetyl reductase [(R)-acetoin forming] 2 (EC 1.1.1.303) (r_4154)
   NAD [nucleus] + (R)-acetoin [nucleus] => H+ [cytoplasm] + diacetyl [nucleus] + NADH [nucleus]
   Genes: BDH2

3076. Probable diacetyl reductase [(R)-acetoin forming] 2 (EC 1.1.1.303) (reversible) (r_4154_REV)
   H+ [cytoplasm] + diacetyl [nucleus] + NADH [nucleus] => NAD [nucleus] + (R)-acetoin [nucleus]
   Genes: BDH2

3077. (R)-acetoin transport (reversible) (r_4614_REV)
   H+ [nucleus] + (R)-acetoin [nucleus] => (R)-acetoin [cytoplasm] + H+ [cytoplasm]

3078. ADP-ribose 1''-phosphate phosphatase (EC 3.1.3.84) (EC 3.2.2.-) ([Protein ADP-ribosylglutamate] hydrolase) (r_4157)
   H2O + ADP-D-ribose 1''-phosphate => phosphate + ADP-ribose  (cytoplasm)
   Genes: YMR087W

3079. ADP-ribose transport (r_4603)
   ADP-ribose [cytoplasm] => ADP-ribose [nucleus]

3080. ADP-ribose transport (reversible) (r_4603_REV)
   ADP-ribose [nucleus] => ADP-ribose [cytoplasm]

3081. ADP-ribose 1''-phosphate phosphatase (EC 3.1.3.84) (EC 3.2.2.-) ([Protein ADP-ribosylglutamate] hydrolase) (reversible) (r_4157_REV)
   phosphate + ADP-ribose => H2O + ADP-D-ribose 1''-phosphate  (cytoplasm)
   Genes: YMR087W

3082. Probable ATP-dependent permease (r_4174)
   cholesterol [endoplasmic reticulum] => cholesterol [endoplasmic reticulum membrane]
   Genes: ADP1

3083. Probable ATP-dependent permease (reversible) (r_4174_REV)
   cholesterol [endoplasmic reticulum membrane] => cholesterol [endoplasmic reticulum]
   Genes: ADP1

3084. Putative aryl-alcohol dehydrogenase AAD3 (EC 1.1.1.-) (r_4175)
   NAD + 3-chlorobenzyl alcohol => H+ + NADH + 3-chlorobenzaldehyde  (cytoplasm)
   Genes: AAD4 or AAD10 or AAD14 or YPL088W

3085. Putative aryl-alcohol dehydrogenase AAD3 (EC 1.1.1.-) (reversible) (r_4175_REV)
   H+ + NADH + 3-chlorobenzaldehyde => NAD + 3-chlorobenzyl alcohol  (cytoplasm)
   Genes: AAD4 or AAD10 or AAD14 or YPL088W

3086. Putative aryl-alcohol dehydrogenase AAD3 (EC 1.1.1.-) (r_4176)
   NAD + 3-hydroxybenzyl alcohol => H+ + NADH + 3-hydroxybenzaldehyde  (cytoplasm)
   Genes: AAD4 or AAD10 or AAD14 or YPL088W

3087. Putative aryl-alcohol dehydrogenase AAD3 (EC 1.1.1.-) (reversible) (r_4176_REV)
   H+ + NADH + 3-hydroxybenzaldehyde => NAD + 3-hydroxybenzyl alcohol  (cytoplasm)
   Genes: AAD4 or AAD10 or AAD14 or YPL088W

3088. Putative aryl-alcohol dehydrogenase AAD3 (EC 1.1.1.-) (r_4177)
   NAD + 3-methylbenzyl alcohol => H+ + NADH + 3-methylbenzaldehyde  (cytoplasm)
   Genes: AAD4 or AAD10 or AAD14 or YPL088W

3089. Putative aryl-alcohol dehydrogenase AAD3 (EC 1.1.1.-) (reversible) (r_4177_REV)
   H+ + NADH + 3-methylbenzaldehyde => NAD + 3-methylbenzyl alcohol  (cytoplasm)
   Genes: AAD4 or AAD10 or AAD14 or YPL088W

3090. Putative aryl-alcohol dehydrogenase AAD3 (EC 1.1.1.-) (r_4178)
   NAD + 4-isopropylbenzyl alcohol => H+ + NADH + p-cumic aldehyde  (cytoplasm)
   Genes: AAD4 or AAD10 or AAD14 or YPL088W

3091. Putative aryl-alcohol dehydrogenase AAD3 (EC 1.1.1.-) (reversible) (r_4178_REV)
   H+ + NADH + p-cumic aldehyde => NAD + 4-isopropylbenzyl alcohol  (cytoplasm)
   Genes: AAD4 or AAD10 or AAD14 or YPL088W

3092. Putative aryl-alcohol dehydrogenase AAD3 (EC 1.1.1.-) (r_4179)
   NAD + 4-methylbenzyl alcohol => H+ + NADH + 4-methylbenzaldehyde  (cytoplasm)
   Genes: AAD4 or AAD10 or AAD14 or YPL088W

3093. Putative aryl-alcohol dehydrogenase AAD3 (EC 1.1.1.-) (reversible) (r_4179_REV)
   H+ + NADH + 4-methylbenzaldehyde => NAD + 4-methylbenzyl alcohol  (cytoplasm)
   Genes: AAD4 or AAD10 or AAD14 or YPL088W

3094. Benzyl alcohol:NAD+ oxidoreductase (r_4180), EC 1.1.1.-
   NAD + benzyl alcohol => H+ + NADH + benzaldehyde  (cytoplasm)
   Genes: AAD4 or AAD10 or AAD14 or YPL088W

3095. Benzyl alcohol:NAD+ oxidoreductase (reversible) (r_4180_REV), EC 1.1.1.-
   H+ + NADH + benzaldehyde => NAD + benzyl alcohol  (cytoplasm)
   Genes: AAD4 or AAD10 or AAD14 or YPL088W

3096. 4a-hydroxytetrahydrobiopterin hydro-lyase (r_4189), EC 4.2.1.96
   4a-Hydroxytetrahydrobiopterin => H2O + Dihydrobiopterin  (mitochondrion)
   Genes: YHL018W

3097. 4a-hydroxytetrahydrobiopterin hydro-lyase (reversible) (r_4189_REV), EC 4.2.1.96
   H2O + Dihydrobiopterin => 4a-Hydroxytetrahydrobiopterin  (mitochondrion)
   Genes: YHL018W

3098. 2-Deoxy-D-glucose 6-phosphate phosphohydrolase (r_4191), EC 3.1.3.68
   H2O + 2-deoxy-D-glucose 6-phosphate => phosphate + 2-deoxy-D-glucose  (cytoplasm)
   Genes: DOG2 or DOG1

3099. 2-Deoxy-D-glucose 6-phosphate phosphohydrolase (reversible) (r_4191_REV), EC 3.1.3.68
   phosphate + 2-deoxy-D-glucose => H2O + 2-deoxy-D-glucose 6-phosphate  (cytoplasm)
   Genes: DOG2 or DOG1

3100. Zinc transporter YKE4 (r_4194)
   Zn(2+) [cytoplasm] => Zn(2+) [endoplasmic reticulum]
   Genes: YKE4

3101. Zinc transporter YKE4 (reversible) (r_4194_REV)
   Zn(2+) [endoplasmic reticulum] => Zn(2+) [cytoplasm]
   Genes: YKE4

3102. Zn(2+) transport (reversible) (r_4591_REV)
   H+ [cytoplasm] + Zn(2+) [cytoplasm] => H+ [extracellular] + Zn(2+) [extracellular]
   Genes: ZRT1 or ZRT2

3103. Zn(2+) transport (r_4591)
   H+ [extracellular] + Zn(2+) [extracellular] => H+ [cytoplasm] + Zn(2+) [cytoplasm]
   Genes: ZRT1 or ZRT2

3104. Zinc transporter YKE4 (r_4195)
   Zn(2+) [mitochondrion] => Zn(2+) [vacuole]
   Genes: ZRC1 or COT1

3105. Zinc transporter YKE4 (reversible) (r_4195_REV)
   Zn(2+) [vacuole] => Zn(2+) [mitochondrion]
   Genes: ZRC1 or COT1

3106. Broad-range acid phosphatase DET1 (EC 3.1.3.-) (Decreased ergosterol transport protein 1) (r_4225)
   ATP [cytoplasm] + H2O [cytoplasm] + sterols [extracellular] => ADP [cytoplasm] + H+ [cytoplasm] + phosphate [cytoplasm] + sterols [cytoplasm]
   Genes: DET1 or YOL075C

3107. Broad-range acid phosphatase DET1 (EC 3.1.3.-) (Decreased ergosterol transport protein 1) (reversible) (r_4225_REV)
   ADP [cytoplasm] + H+ [cytoplasm] + phosphate [cytoplasm] + sterols [cytoplasm] => ATP [cytoplasm] + H2O [cytoplasm] + sterols [extracellular]
   Genes: DET1 or YOL075C

3108. acyl-CoA:sn-glycerol-3-phosphate 1-O-acyltransferase (r_4277), EC 2.3.1.51
   Acyl-CoA + 1-acyl-sn-glycerol 3-phosphate => coenzyme A + 1,2-diacyl-sn-glycerol 3-phosphate  (endoplasmic reticulum)
   Genes: ICT1 or LOA1

3109. acyl-CoA:sn-glycerol-3-phosphate 1-O-acyltransferase (reversible) (r_4277_REV), EC 2.3.1.51
   coenzyme A + 1,2-diacyl-sn-glycerol 3-phosphate => Acyl-CoA + 1-acyl-sn-glycerol 3-phosphate  (endoplasmic reticulum)
   Genes: ICT1 or LOA1

3110. 8-oxo-dGTP diphosphohydrolase (r_4279), EC 3.6.1.55
   H+ + H2O + 8-oxo-dGTP => diphosphate + 8-oxo-dGMP  (peroxisome)
   Genes: PCD1

3111. 8-oxo-dGTP diphosphohydrolase (reversible) (r_4279_REV), EC 3.6.1.55
   diphosphate + 8-oxo-dGMP => H+ + H2O + 8-oxo-dGTP  (peroxisome)
   Genes: PCD1

3112. D-Glyceraldehyde:NAD+ oxidoreductase (r_4291), EC 1.2.1.3
   D-glyceraldehyde + H2O + NAD => 2 H+ + NADH + D-Glycerate  (cytoplasm)
   Genes: HFD1